Carnobacterium_maltaromaticum_A40_bc84_testmultiplegenomes (TheMEMOLab/SalmonMicrobialGenomeAtlas_SMGA): Fructose and mannose metabolism
Organism: Carnobacterium maltaromaticum
4 reactions and 13 genes.
The model file names no subsystems; reactions are grouped by the subsystem or pathway that their identifiers have in BiGG, VMH, KEGG or MetaCyc, so a group may be only a fragment of its pathway.

reaction | equation | compartment | EC | gene rule | PMID
R_rxn01329: D mannose 6 phosphate 1 6 phosphomutase | D-Mannose 6-phosphate ⇌ D-Mannose 1-phosphate | cytosol | 5.4.2.8 | Carnobacterium_maltaromaticum_A40_bc84__testmultiplegenomes.RAST.CDS.3005 or Carnobacterium_maltaromaticum_A40_bc84__testmultiplegenomes.RAST.CDS.3004 or Carnobacterium_maltaromaticum_A40_bc84__testmultiplegenomes.RAST.CDS.1278 | -
R_rxn01492: ATP D fructose 1 phosphate 6 phosphotransferase | ATP + D-Fructose 1-phosphate → ADP + H+ + D-Fructose 1,6-bisphosphate | cytosol | 2.7.1.56 | (Carnobacterium_maltaromaticum_A40_bc84__testmultiplegenomes.RAST.CDS.2262 or Carnobacterium_maltaromaticum_A40_bc84__testmultiplegenomes.RAST.CDS.2263 or Carnobacterium_maltaromaticum_A40_bc84__testmultiplegenomes.RAST.CDS.139) and (Carnobacterium_maltaromaticum_A40_bc84__testmultiplegenomes.RAST.CDS.2743 or Carnobacterium_maltaromaticum_A40_bc84__testmultiplegenomes.RAST.CDS.2742 or Carnobacterium_maltaromaticum_A40_bc84__testmultiplegenomes.RAST.CDS.139) | -
R_rxn01870: D Fructose 1 phosphate D glyceraldehyde 3 phosphate lyase | D-Fructose 1-phosphate ⇌ Dihydroxyacetone phosphate + D-Glyceraldehyde | cytosol | 4.1.2.13 | Carnobacterium_maltaromaticum_A40_bc84__testmultiplegenomes.RAST.CDS.212 | -
R_rxn06578: Protein Npai phosphohistidine sugar Npai phosphotransferase | L Sorbose + nprsphis ⇌ srbL1p + phis | cytosol | 2.7.1.69 | Carnobacterium_maltaromaticum_A40_bc84__testmultiplegenomes.RAST.CDS.133 or Carnobacterium_maltaromaticum_A40_bc84__testmultiplegenomes.RAST.CDS.132 or Carnobacterium_maltaromaticum_A40_bc84__testmultiplegenomes.RAST.CDS.4203 or Carnobacterium_maltaromaticum_A40_bc84__testmultiplegenomes.RAST.CDS.1155 | -